Tyrosine metabolism - Listeria monocytogenes SLCC2479 (serotype 3c)
KEGG pathway lmoy00350
Organism: Listeria monocytogenes SLCC2479 (serotype 3c) (Prokaryotes > Bacteria > Bacilli > Listeria)
Genes are placed on KEGG's reference pathway by orthology. The organism may not use every step.
Class: Metabolism > Amino acid metabolism

Reactions
* L-Tyrosine <=> 3-(4-Hydroxyphenyl)pyruvate. L-Tyrosine + 2-Oxoglutarate <=> 3-(4-Hydroxyphenyl)pyruvate + L-Glutamate (R00734, EC 2.6.1.1, 2.6.1.9). Catalysed by aspartate aminotransferase: aspB-1 (LMOSLCC2479_1960); histidinol-phosphate aminotransferase: hisC (LMOSLCC2479_1988).
* Succinate semialdehyde => Succinate. Succinate semialdehyde + NAD+ + H2O <=> Succinate + NADH + H+ (R00713, EC 1.2.1.16). Catalysed by succinate-semialdehyde dehydrogenase / glutarate-semialdehyde dehydrogenase: gabD (LMOSLCC2479_0925).
* Succinate semialdehyde => Succinate. Succinate semialdehyde + NADP+ + H2O <=> Succinate + NADPH + H+ (R00714, EC 1.2.1.16, 1.2.1.79). Catalysed by succinate-semialdehyde dehydrogenase / glutarate-semialdehyde dehydrogenase: gabD.
* 3,4-Dihydroxyphenylethyleneglycol <=> 3,4-Dihydroxymandelaldehyde. 3,4-Dihydroxyphenylethyleneglycol + NAD+ <=> 3,4-Dihydroxymandelaldehyde + NADH + H+ (R04880, EC 1.1.1.1). Catalysed by acetaldehyde dehydrogenase / alcohol dehydrogenase: adhE (LMOSLCC2479_1697).
